I46 (AGStecher/OMM12-Resource): methylerythritol phosphate pathway II
Organism: [Clostridium] innocuum
13 reactions and 6 genes.

1. CTP: 2-C-Methyl-D-erythritol 4-phosphate cytidylyltransferase, EC 2.7.7.60
   CTP + 2-C-methyl-D-erythritol4-phosphate <=> PPi + 4--cytidine5-diphospho-2-C-methyl-D-erythritol  (cytosol)

2. ATP:4-(Cytidine 5'-diphospho)-2-C-methyl-D-erythritol 2-phosphotransferase, EC 2.7.1.148
   ATP + 4--cytidine5-diphospho-2-C-methyl-D-erythritol => H+ + ADP + 2-phospho-4--cytidine5-diphospho-2-C-methyl-D-erythritol  (cytosol)
   Genes: QQR28247_1

3. 2-Phospho-4-(cytidine 5'-diphospho)-2-C-methyl-D-erythritol CMP-lyase (cyclizing), EC 4.6.1.12
   2-phospho-4--cytidine5-diphospho-2-C-methyl-D-erythritol => CMP + 2-C-methyl-D-erythritol2-4-cyclodiphosphate  (cytosol)
   Genes: QQR24587_1

4. (E)-4-hydroxy-3-methylbut-2-en-1-yl-diphosphate:protein-disulfide, EC 1.17.7.1, 1.17.4.3
   2-C-methyl-D-erythritol2-4-cyclodiphosphate + Protein dithiol => H2O + 1-Hydroxy-2-methyl-2-butenyl 4-diphosphate + Protein disulfide  (cytosol)
   Genes: QQR26407_1

5. isopentenyl-diphosphate:NAD(P)+ oxidoreductase, EC 1.17.7.4, 1.17.1.2
   H+ + NADPH + 1-Hydroxy-2-methyl-2-butenyl 4-diphosphate => H2O + NADP + Isopentenyldiphosphate  (cytosol)
   Genes: QQR26403_1

6. Isopentenyl-diphosphate delta3-delta2-isomerase, EC 5.3.3.2
   Isopentenyldiphosphate <=> DMAPP  (cytosol)

7. 1-hydroxy-2-methyl-2-(E)-butenyl 4-diphosphate reductase (dmpp), EC 1.17.7.4, 1.17.1.2
   H2O + NAD + DMAPP => H+ + NADH + 1-Hydroxy-2-methyl-2-butenyl 4-diphosphate  (cytosol)
   Genes: QQR26403_1

8. dimethyallyl diphosphate:NADP+ oxidoreductase, EC 1.17.7.4, 1.17.1.2
   H+ + NADPH + 1-Hydroxy-2-methyl-2-butenyl 4-diphosphate => H2O + NADP + DMAPP  (cytosol)
   Genes: QQR26403_1

9. isopentenyl-diphosphate:NAD+ oxidoreductase, EC 1.17.7.4, 1.17.1.2
   H+ + NADH + 1-Hydroxy-2-methyl-2-butenyl 4-diphosphate => H2O + NAD + Isopentenyldiphosphate  (cytosol)
   Genes: QQR26403_1

10. (E)-4-hydroxy-3-methylbut-2-enyl-diphosphate synthase, EC 1.17.7.3
   2 H+ + 2-C-methyl-D-erythritol2-4-cyclodiphosphate + 2 Reducedferredoxin => H2O + 1-Hydroxy-2-methyl-2-butenyl 4-diphosphate + 2 Oxidizedferredoxin  (cytosol)
   Genes: QQR26407_1

11. 1-Deoxy-D-xylulose-5-phosphate pyruvate-lyase (carboxylating), EC 2.2.1.7, 4.1.3.37
   H+ + Pyruvate + Glyceraldehyde3-phosphate => CO2 + 1-deoxy-D-xylulose5-phosphate  (cytosol)
   Genes: QQR26452_1

12. 1-Deoxy-D-xylulose-5-phosphate isomeroreductase, EC 1.1.1.267
   NADP + 2-C-methyl-D-erythritol4-phosphate <=> H+ + NADPH + 1-deoxy-D-xylulose5-phosphate  (cytosol)
   Genes: QQR26542_1

13. Isopentenyl phosphate isomerase, EC 5.3.3.2
   Isopentenyl phosphate <=> DMAP  (cytosol)

Genes: QQR28247_1, QQR26452_1, QQR24587_1, QQR26542_1, QQR26403_1, QQR26407_1